TCA cycle III (animals) in Phycisphaera mikurensis
Subsystem of Phycisphaera-mikurensis (paromita98/RECONSTRUCTION-OF-GENOME-SCALE-METABOLIC-MODEL), a genome-scale metabolic model of Phycisphaera mikurensis. It holds 23 reactions and 7 genes.

1. (S)-malate:NAD+ oxidoreductase (rxn00248_c0), EC 1.1.1.37
   NAD + L-Malate <-> H+ + NADH + Oxaloacetate  (cytosol)
   Genes: NC_017080_1_2152902_2153867
   KEGG R00342; MetaNetX MNXR101439

2. acetyl-CoA:oxaloacetate C-acetyltransferase (thioester-hydrolysing) (rxn00256_c0), EC 2.3.3.3, 2.3.3.16, 2.3.3.1, 4.1.3.7
   H2O + Acetyl-CoA + Oxaloacetate -> H+ + CoA + Citrate  (cytosol)
   KEGG R00351; MetaNetX MNXR96920

3. citrate hydroxymutase (rxn00973_c0), EC 4.2.1.3, 4.2.1.4
   Citrate <-> Isocitrate  (cytosol)
   Genes: NC_017080_1_2203517_2200626
   KEGG R01324; MetaNetX MNXR95384

4. Isocitrate:NAD+ oxidoreductase (decarboxylating) (rxn00505_c0), EC 1.1.1.87, 1.1.1.286
   NAD + Isocitrate -> CO2 + NADH + 2-Oxoglutarate  (cytosol)
   KEGG R00709; MetaNetX MNXR100782

5. isocitrate hydro-lyase (cis-aconitate-forming) (rxn01388_c0), EC 4.2.1.3, 4.2.1.4
   Isocitrate <-> H2O + cis-Aconitate  (cytosol)
   Genes: NC_017080_1_2203517_2200626
   KEGG R01900; MetaNetX MNXR95387

6. citrate hydro-lyase (cis-aconitate-forming) (rxn00974_c0), EC 4.2.1.3, 4.2.1.4
   Citrate <-> H2O + cis-Aconitate  (cytosol)
   Genes: NC_017080_1_2203517_2200626
   KEGG R01325; MetaNetX MNXR95386

7. isocitrate hydro-lyase (cis-aconitate-forming) (rxn15280_c0), EC 4.2.1.3, 4.2.1.4
   D-threo-Isocitric acid <-> H2O + cis-Aconitate  (cytosol)
   Genes: NC_017080_1_2203517_2200626

8. isocitrate hydro-lyase (cis-aconitate-forming) (rxn15281_c0), EC 4.2.1.3, 4.2.1.4
   D-erythro-Isocitric acid <-> H2O + cis-Aconitate  (cytosol)
   Genes: NC_017080_1_2203517_2200626

9. citrate hydroxymutase (rxn15171_c0), EC 4.2.1.3, 4.2.1.4
   Citrate <-> D-threo-Isocitric acid  (cytosol)
   Genes: NC_017080_1_2203517_2200626

10. citrate hydroxymutase (rxn15172_c0), EC 4.2.1.3, 4.2.1.4
   Citrate <-> D-erythro-Isocitric acid  (cytosol)
   Genes: NC_017080_1_2203517_2200626

11. (S)-malate hydro-lyase (fumarate-forming) (rxn00799_c0), EC 4.2.1.2
   L-Malate <-> H2O + Fumarate  (cytosol)
   Genes: NC_017080_1_1795643_1797055
   KEGG R01082; MetaNetX MNXR99705

12. fumarate reductase (rxn08527_c0), EC 1.3.5.1
   Fumarate + Menaquinol 8 -> Succinate + Menaquinone 8  (cytosol)
   Genes: NC_017080_1_1790169_1789537 or NC_017080_1_2702126_2700492

13. Succinate:CoA ligase (ADP-forming) (rxn00285_c0), EC 6.2.1.5
   ATP + CoA + Succinate <-> ADP + Phosphate + Succinyl-CoA  (cytosol)
   Genes: NC_017080_1_2636373_2637563 and NC_017080_1_2712057_2711149
   KEGG R00405; MetaNetX MNXR104635

14. Succinate:CoA ligase (GDP-forming) (rxn00306_c0), EC 6.2.1.4
   CoA + GTP + Succinate -> Phosphate + GDP + Succinyl-CoA  (cytosol)
   Genes: NC_017080_1_2636373_2637563 and NC_017080_1_2712057_2711149
   KEGG R00432; MetaNetX MNXR104637

15. Succinate:CoA ligase (IDP-forming) (rxn00520_c0), EC 6.2.1.4
   CoA + Succinate + ITP -> Phosphate + Succinyl-CoA + IDP  (cytosol)
   Genes: NC_017080_1_2636373_2637563 and NC_017080_1_2712057_2711149
   KEGG R00727; MetaNetX MNXR106654

16. Itaconate:CoA ligase (IDP-forming) (rxn01733_c0), EC 6.2.1.4
   H+ + CoA + ITP + Itaconate <-> Phosphate + IDP + Itaconyl-CoA  (cytosol)
   Genes: NC_017080_1_2636373_2637563 and NC_017080_1_2712057_2711149
   KEGG R02406; MetaNetX MNXR107487

17. Itaconate:CoA ligase (ADP-forming) (rxn01731_c0), EC 6.2.1.5
   H+ + ATP + CoA + Itaconate <-> ADP + Phosphate + Itaconyl-CoA  (cytosol)
   Genes: NC_017080_1_2636373_2637563 and NC_017080_1_2712057_2711149
   KEGG R02404; MetaNetX MNXR100884

18. Itaconate:CoA ligase (GDP-forming) (rxn01732_c0), EC 6.2.1.4
   H+ + CoA + GTP + Itaconate <-> Phosphate + GDP + Itaconyl-CoA  (cytosol)
   Genes: NC_017080_1_2636373_2637563 and NC_017080_1_2712057_2711149
   KEGG R02405; MetaNetX MNXR100883

19. fumarate reductase complex (i.e. FRD, involved in anaerobic respiration, repressed in aerobic respiration) (rxn09272_c0), EC 1.3.5.1
   Succinate + Ubiquinone-8 -> Fumarate + Ubiquinol-8  (cytosol)
   Genes: NC_017080_1_1790169_1789537 or NC_017080_1_2702126_2700492

20. fumarate reductase (rxn08528_c0), EC 1.3.5.1
   Fumarate + 2-Demethylmenaquinol 8 -> Succinate + 2-Demethylmenaquinone 8  (cytosol)
   Genes: NC_017080_1_1790169_1789537 or NC_017080_1_2702126_2700492

21. Succinic dehydrogenase (rxn09417_c0), EC 1.3.5.1
   Succinate + Ubiquinone-6 -> Fumarate + Ubiquinol-6  (cytosol)
   Genes: NC_017080_1_1790169_1789537 or NC_017080_1_2702126_2700492

22. succinate dehydrogenase (menaquinol 7:0 proton) (rxn13706_c0), EC 1.3.5.1
   Fumarate [cytosol] + mql7 [extracellular space] <-> Succinate [cytosol] + Menaquinone 7 [extracellular space]
   Genes: NC_017080_1_1790169_1789537 or NC_017080_1_2702126_2700492

23. succinate dehydrogenase (methylmenaquinol 7: 0proton) (rxn13707_c0), EC 1.3.5.1
   Fumarate [cytosol] + methymenaquinol 7 [extracellular space] -> Succinate [cytosol] + methylmenaquinone 7 [extracellular space]
   Genes: NC_017080_1_1790169_1789537 or NC_017080_1_2702126_2700492